One subsystem of NT5021 (franciscozorrilla/melanie_screen_GEMs), a genome-scale metabolic model of an organism or community that the file does not name: 130 reactions and 12 genes.
The model file names no subsystems; reactions are grouped by the subsystem or pathway that their identifiers have in BiGG, VMH, KEGG or MetaCyc, so a group may be only a fragment of its pathway.

1. Acyl-(acyl carrier protein):phosphate acyltransferase (C12:0)
   Dodecanoyl-ACP (n-C12:0ACP) + H+ + Phosphate → Acyl carrier protein + Dodecanoly-phosphate (n-C12:0)  (cytosol)
   Genes: NZ_AP021898_1_323 or NZ_AP021898_1_726

2. Acyl-phosphate:glycerol-3-phosphate acyltransferase (C12:0)
   Dodecanoly-phosphate (n-C12:0) + Glycerol 3-phosphate → 1-dodecanoyl-sn-glycerol 3-phosphate + H+ + Phosphate  (cytosol)

3. 1-tetradecanoyl-sn-glycerol 3-phosphate O-acyltransferase (n-C12:0), EC 2.3.1.51
   1-dodecanoyl-sn-glycerol 3-phosphate + Dodecanoyl-ACP (n-C12:0ACP) → Acyl carrier protein + 1,2-didodecanoyl-sn-glycerol 3-phosphate  (cytosol)

4. CDP-diacylglycerol synthetase (n-C12:0), EC 2.7.7.41
   CTP + H+ + 1,2-didodecanoyl-sn-glycerol 3-phosphate → CDP-1,2-didodecanoylglycerol + Diphosphate  (cytosol)
   Genes: NZ_AP021898_1_1819 or NZ_AP021898_1_956

5. Phosphatidylglycerol synthase (n-C12:0), EC 2.7.8.5
   CDP-1,2-didodecanoylglycerol + Glycerol 3-phosphate → CMP + H+ + Phosphatidylglycerophosphate (didodecanoyl, n-C12:0)  (cytosol)
   Genes: NZ_AP021898_1_11

6. Phosphatidylserine syntase (n-C12:0), EC 2.7.8.8
   CDP-1,2-didodecanoylglycerol + L-Serine → CMP + H+ + Phosphatidylserine (didodecanoyl, n-C12:0)  (cytosol)
   Genes: NZ_AP021898_1_1456

7. Phosphatidylserine decarboxylase (n-C12:0), EC 4.1.1.65
   H+ + Phosphatidylserine (didodecanoyl, n-C12:0) → CO2 + Phosphatidylethanolamine (didodecanoyl, n-C12:0)  (cytosol)
   Genes: NZ_AP021898_1_1838

8. Acyl-(acyl carrier protein):phosphate acyltransferase (C14:0)
   H+ + Myristoyl-ACP (n-C14:0ACP) + Phosphate → Acyl carrier protein + Tetradecanoyl-phosphate (n-C14:0)  (cytosol)
   Genes: NZ_AP021898_1_323 or NZ_AP021898_1_726

9. Acyl-phosphate:glycerol-3-phosphate acyltransferase (C14:0)
   Glycerol 3-phosphate + Tetradecanoyl-phosphate (n-C14:0) → 1-tetradecanoyl-sn-glycerol 3-phosphate + H+ + Phosphate  (cytosol)

10. 1-tetradecanoyl-sn-glycerol 3-phosphate O-acyltransferase (n-C14:0), EC 2.3.1.51
   1-tetradecanoyl-sn-glycerol 3-phosphate + Myristoyl-ACP (n-C14:0ACP) → Acyl carrier protein + 1,2-ditetradecanoyl-sn-glycerol 3-phosphate  (cytosol)

11. CDP-diacylglycerol synthetase (n-C14:0), EC 2.7.7.41
   CTP + H+ + 1,2-ditetradecanoyl-sn-glycerol 3-phosphate → CDP-1,2-ditetradecanoylglycerol + Diphosphate  (cytosol)
   Genes: NZ_AP021898_1_1819 or NZ_AP021898_1_956

12. Phosphatidylglycerol synthase (n-C14:0)
   CDP-1,2-ditetradecanoylglycerol + Glycerol 3-phosphate → CMP + H+ + Phosphatidylglycerophosphate (ditetradecanoyl, n-C14:0)  (cytosol)
   Genes: NZ_AP021898_1_11

13. Phosphatidylserine syntase (n-C14:0)
   CDP-1,2-ditetradecanoylglycerol + L-Serine → CMP + H+ + Phosphatidylserine (ditetradecanoyl, n-C14:0)  (cytosol)
   Genes: NZ_AP021898_1_1456

14. Phosphatidylserine decarboxylase (n-C14:0)
   H+ + Phosphatidylserine (ditetradecanoyl, n-C14:0) → CO2 + Phosphatidylethanolamine (ditetradecanoyl, n-C14:0)  (cytosol)
   Genes: NZ_AP021898_1_1838

15. Acyl-(acyl carrier protein):phosphate acyltransferase (C14:1)
   H+ + Phosphate + Cis-tetradec-7-enoyl-[acyl-carrier protein] (n-C14:1) → Acyl carrier protein + Tetradecanoyl-phosphate (n-C14:1)  (cytosol)
   Genes: NZ_AP021898_1_323 or NZ_AP021898_1_726

16. Acyl-phosphate:glycerol-3-phosphate acyltransferase (C14:1)
   Glycerol 3-phosphate + Tetradecanoyl-phosphate (n-C14:1) → 1-tetradec-7-enoyl-sn-glycerol 3-phosphate + H+ + Phosphate  (cytosol)

17. 1-tetradec-7-enoyl-sn-glycerol 3-phosphate O-acyltransferase (n-C14:1), EC 2.3.1.51
   1-tetradec-7-enoyl-sn-glycerol 3-phosphate + Cis-tetradec-7-enoyl-[acyl-carrier protein] (n-C14:1) → Acyl carrier protein + 1,2-ditetradec-7-enoyl-sn-glycerol 3-phosphate  (cytosol)

18. CDP-diacylglycerol synthetase (n-C14:1), EC 2.7.7.41
   CTP + H+ + 1,2-ditetradec-7-enoyl-sn-glycerol 3-phosphate → CDP-1,2-ditetradec-7-enoylglycerol + Diphosphate  (cytosol)
   Genes: NZ_AP021898_1_1819

19. Phosphatidylglycerol synthase (n-C14:1)
   CDP-1,2-ditetradec-7-enoylglycerol + Glycerol 3-phosphate → CMP + H+ + Phosphatidylglycerophosphate (ditetradec-7-enoyl, n-C14:1)  (cytosol)
   Genes: NZ_AP021898_1_11

20. Acyl-(acyl carrier protein):phosphate acyltransferase (C16:0)
   H+ + Palmitoyl-ACP (n-C16:0ACP) + Phosphate → Acyl carrier protein + Hexadecanoyl-phosphate (n-C16:0)  (cytosol)
   Genes: NZ_AP021898_1_323 or NZ_AP021898_1_726

21. Acyl-phosphate:glycerol-3-phosphate acyltransferase (C16:0)
   Glycerol 3-phosphate + Hexadecanoyl-phosphate (n-C16:0) → 1-hexadecanoyl-sn-glycerol 3-phosphate + H+ + Phosphate  (cytosol)

22. 1-hexadecanoyl-sn-glycerol 3-phosphate O-acyltransferase (n-C16:0), EC 2.3.1.51
   1-hexadecanoyl-sn-glycerol 3-phosphate + Palmitoyl-ACP (n-C16:0ACP) → Acyl carrier protein + 1,2-dihexadecanoyl-sn-glycerol 3-phosphate  (cytosol)
   Genes: NZ_AP021898_1_650

23. CDP-diacylglycerol synthetase (n-C16:0), EC 2.7.7.41
   CTP + H+ + 1,2-dihexadecanoyl-sn-glycerol 3-phosphate → CDP-1,2-dihexadecanoylglycerol + Diphosphate  (cytosol)
   Genes: NZ_AP021898_1_1819 or NZ_AP021898_1_956

24. Phosphatidylglycerol synthase (n-C16:0), EC 2.7.8.5
   CDP-1,2-dihexadecanoylglycerol + Glycerol 3-phosphate → CMP + H+ + Phosphatidylglycerophosphate (dihexadecanoyl, n-C16:0)  (cytosol)
   Genes: NZ_AP021898_1_11

25. Phosphatidylserine syntase (n-C16:0), EC 2.7.8.8
   CDP-1,2-dihexadecanoylglycerol + L-Serine → CMP + H+ + Phosphatidylserine (dihexadecanoyl, n-C16:0)  (cytosol)
   Genes: NZ_AP021898_1_1456

26. Phosphatidylserine decarboxylase (n-C16:0), EC 4.1.1.65
   H+ + Phosphatidylserine (dihexadecanoyl, n-C16:0) → CO2 + Phosphatidylethanolamine (dihexadecanoyl, n-C16:0)  (cytosol)
   Genes: NZ_AP021898_1_1838

27. Acyl-(acyl carrier protein):phosphate acyltransferase (C16:1)
   H+ + Cis-hexadec-9-enoyl-[acyl-carrier protein] (n-C16:1) + Phosphate → Acyl carrier protein + Hexadecanoyl-phosphate (n-C16:1)  (cytosol)
   Genes: NZ_AP021898_1_323 or NZ_AP021898_1_726

28. Acylphosphatase (C16:1)
   H2O + Hexadecanoyl-phosphate (n-C16:1) → 2 H+ + Hexadecenoate (n-C16:1) + Phosphate  (cytosol)

29. 2-acyl-glycerophospho-ethanolamine acyltransferase (n-C16:1)
   2-Acyl-sn-glycero-3-phosphoethanolamine (n-C16:1) + ATP + Hexadecenoate (n-C16:1) → AMP + Phosphatidylethanolamine (dihexadec-9enoyl, n-C16:1) + Diphosphate  (cytosol)
   Genes: NZ_AP021898_1_1906 or NZ_AP021898_1_650

30. 2-acyl-glycerophospho-glycerol acyltransferase (n-C16:1)
   2-Acyl-sn-glycero-3-phosphoglycerol (n-C16:1) + ATP + Hexadecenoate (n-C16:1) → AMP + Phosphatidylglycerol (dihexadec-9-enoyl, n-C16:1) + Diphosphate  (cytosol)
   Genes: NZ_AP021898_1_1906 or NZ_AP021898_1_650

31. Acyl-(acyl carrier protein):phosphate acyltransferase (C18:0)
   H+ + Octadecanoyl-ACP (n-C18:0ACP) + Phosphate → Acyl carrier protein + Octadecanoyl-phosphate (n-C18:0)  (cytosol)
   Genes: NZ_AP021898_1_323 or NZ_AP021898_1_726

32. Acyl-phosphate:glycerol-3-phosphate acyltransferase (C18:0)
   Glycerol 3-phosphate + Octadecanoyl-phosphate (n-C18:0) → 1-octadecanoyl-sn-glycerol 3-phosphate + H+ + Phosphate  (cytosol)

33. 1-octadecanoyl-sn-glycerol 3-phosphate O-acyltransferase (n-C18:0), EC 2.3.1.51
   1-octadecanoyl-sn-glycerol 3-phosphate + Octadecanoyl-ACP (n-C18:0ACP) → Acyl carrier protein + 1,2-dioctadecanoyl-sn-glycerol 3-phosphate  (cytosol)
   Genes: NZ_AP021898_1_650

34. CDP-diacylglycerol synthetase (n-C18:0), EC 2.7.7.41
   CTP + H+ + 1,2-dioctadecanoyl-sn-glycerol 3-phosphate → CDP-1,2-dioctadecanoylglycerol + Diphosphate  (cytosol)
   Genes: NZ_AP021898_1_1819 or NZ_AP021898_1_956

35. Phosphatidylglycerol synthase (n-C18:0), EC 2.7.8.5
   CDP-1,2-dioctadecanoylglycerol + Glycerol 3-phosphate → CMP + H+ + Phosphatidylglycerophosphate (dioctadecanoyl, n-C18:0)  (cytosol)
   Genes: NZ_AP021898_1_11

36. Phosphatidylserine syntase (n-C18:0), EC 2.7.8.8
   CDP-1,2-dioctadecanoylglycerol + L-Serine → CMP + H+ + Phosphatidylserine (dioctadecanoyl, n-C18:0)  (cytosol)
   Genes: NZ_AP021898_1_1456

37. Phosphatidylserine decarboxylase (n-C18:0), EC 4.1.1.65
   H+ + Phosphatidylserine (dioctadecanoyl, n-C18:0) → CO2 + Phosphatidylethanolamine (dioctadecanoyl, n-C18:0)  (cytosol)
   Genes: NZ_AP021898_1_1838

38. Acyl-(acyl carrier protein):phosphate acyltransferase (C18:1)
   H+ + Cis-octadec-11-enoyl-[acyl-carrier protein] (n-C18:1) + Phosphate → Acyl carrier protein + Octadecanoyl-phosphate (n-C18:1)  (cytosol)
   Genes: NZ_AP021898_1_323 or NZ_AP021898_1_726

39. Acylphosphatase (C18:1)
   H2O + Octadecanoyl-phosphate (n-C18:1) → 2 H+ + Octadecenoate (n-C18:1) + Phosphate  (cytosol)

40. 2-acyl-glycerophospho-ethanolamine acyltransferase (n-C18:1)
   2-Acyl-sn-glycero-3-phosphoethanolamine (n-C18:1) + ATP + Octadecenoate (n-C18:1) → AMP + Phosphatidylethanolamine (dioctadec-11-enoyl, n-C18:1) + Diphosphate  (cytosol)
   Genes: NZ_AP021898_1_1906 or NZ_AP021898_1_650

41. 2-acyl-glycerophospho-glycerol acyltransferase (n-C18:1)
   2-Acyl-sn-glycero-3-phosphoglycerol (n-C18:1) + ATP + Octadecenoate (n-C18:1) → AMP + Phosphatidylglycerol (dioctadec-11-enoyl, n-C18:1) + Diphosphate  (cytosol)
   Genes: NZ_AP021898_1_1906 or NZ_AP021898_1_650

42. Aldose reductase (acetol)
   Acetol + H+ + NADH → (R)-Propane-1,2-diol + NAD+  (cytosol)

43. Diacylglycerol kinase (n-C16:1)
   1,2-Diacyl-sn-glycerol (dihexadec-9-enoyl, n-C16:1) + ATP → ADP + H+ + 1,2-dihexadec-9-enoyl-sn-glycerol 3-phosphate  (cytosol)

44. CDP-diacylglycerol synthetase (n-C16:1), EC 2.7.7.41
   CTP + H+ + 1,2-dihexadec-9-enoyl-sn-glycerol 3-phosphate → CDP-1,2-dihexadec-9-enoylglycerol + Diphosphate  (cytosol)
   Genes: NZ_AP021898_1_1819 or NZ_AP021898_1_956

45. Phosphatidylglycerol synthase (n-C16:1), EC 2.7.8.5
   CDP-1,2-dihexadec-9-enoylglycerol + Glycerol 3-phosphate → CMP + H+ + Phosphatidylglycerophosphate (dihexadec-9-enoyl, n-C16:1)  (cytosol)
   Genes: NZ_AP021898_1_11

46. Phosphatidylserine syntase (n-C16:1), EC 2.7.8.8
   CDP-1,2-dihexadec-9-enoylglycerol + L-Serine → CMP + H+ + Phosphatidylserine (dihexadec-9-enoyl, n-C16:1)  (cytosol)
   Genes: NZ_AP021898_1_1456

47. Phosphatidylserine decarboxylase (n-C16:1), EC 4.1.1.65
   H+ + Phosphatidylserine (dihexadec-9-enoyl, n-C16:1) → CO2 + Phosphatidylethanolamine (dihexadec-9enoyl, n-C16:1)  (cytosol)
   Genes: NZ_AP021898_1_1838

48. Diacylglycerol kinase (n-C18:1)
   1,2-Diacyl-sn-glycerol (dioctadec-11-enoyl, n-C18:1) + ATP → ADP + H+ + 1,2-dioctadec-11-enoyl-sn-glycerol 3-phosphate  (cytosol)

49. CDP-diacylglycerol synthetase (n-C18:1), EC 2.7.7.41
   CTP + H+ + 1,2-dioctadec-11-enoyl-sn-glycerol 3-phosphate → CDP-1,2-dioctadec-11-enoylglycerol + Diphosphate  (cytosol)
   Genes: NZ_AP021898_1_1819 or NZ_AP021898_1_956

50. Phosphatidylglycerol synthase (n-C18:1), EC 2.7.8.5
   CDP-1,2-dioctadec-11-enoylglycerol + Glycerol 3-phosphate → CMP + H+ + Phosphatidylglycerophosphate (dioctadec-11-enoyl, n-C18:1)  (cytosol)
   Genes: NZ_AP021898_1_11

51. Phosphatidylserine syntase (n-C18:1), EC 2.7.8.8
   CDP-1,2-dioctadec-11-enoylglycerol + L-Serine → CMP + H+ + Phosphatidylserine (dioctadec-11-enoyl, n-C18:1)  (cytosol)
   Genes: NZ_AP021898_1_1456

52. Phosphatidylserine decarboxylase (n-C18:1), EC 4.1.1.65
   H+ + Phosphatidylserine (dioctadec-11-enoyl, n-C18:1) → CO2 + Phosphatidylethanolamine (dioctadec-11-enoyl, n-C18:1)  (cytosol)
   Genes: NZ_AP021898_1_1838

53. Lysophospholipase L2 (2-acylglycerophosphotidate, n-C12:0), EC 3.1.1.5
   2-dodecanoyl-sn-glycerol 3-phosphate + H2O → Dodecanoate (n-C12:0) + Glycerol 3-phosphate + 2 H+  (cytosol)

54. 2-acyl-glycerophospho-ethanolamine acyltransferase (n-C12:0)
   2-Acyl-sn-glycero-3-phosphoethanolamine (n-C12:0) + ATP + Dodecanoate (n-C12:0) → AMP + Phosphatidylethanolamine (didodecanoyl, n-C12:0) + Diphosphate  (cytosol)
   Genes: NZ_AP021898_1_1906 or NZ_AP021898_1_650

55. 2-acyl-glycerophospho-glycerol acyltransferase (n-C12:0)
   2-Acyl-sn-glycero-3-phosphoglycerol (n-C12:0) + ATP + Dodecanoate (n-C12:0) → AMP + Phosphatidylglycerol (didodecanoyl, n-C12:0) + Diphosphate  (cytosol)
   Genes: NZ_AP021898_1_1906 or NZ_AP021898_1_650

56. Glycerol-3-phosphate acyltransferase (C12:0), EC 2.3.1.15
   Dodecanoyl-ACP (n-C12:0ACP) + Glycerol 3-phosphate → 1-dodecanoyl-sn-glycerol 3-phosphate + Acyl carrier protein  (cytosol)
   Genes: NZ_AP021898_1_726

57. Glycerol-3-phosphate acyltransferase (C14:0), EC 2.3.1.15
   Glycerol 3-phosphate + Myristoyl-ACP (n-C14:0ACP) → 1-tetradecanoyl-sn-glycerol 3-phosphate + Acyl carrier protein  (cytosol)
   Genes: NZ_AP021898_1_726

58. Glycerol-3-phosphate acyltransferase (C14:1), EC 2.3.1.15
   Glycerol 3-phosphate + Cis-tetradec-7-enoyl-[acyl-carrier protein] (n-C14:1) → 1-tetradec-7-enoyl-sn-glycerol 3-phosphate + Acyl carrier protein  (cytosol)
   Genes: NZ_AP021898_1_726

59. Glycerol-3-phosphate acyltransferase (C16:0), EC 2.3.1.15
   Glycerol 3-phosphate + Palmitoyl-ACP (n-C16:0ACP) → 1-hexadecanoyl-sn-glycerol 3-phosphate + Acyl carrier protein  (cytosol)
   Genes: NZ_AP021898_1_726 or NZ_AP021898_1_908

60. Glycerol-3-phosphate acyltransferase (C16:1), EC 2.3.1.15
   Glycerol 3-phosphate + Cis-hexadec-9-enoyl-[acyl-carrier protein] (n-C16:1) → 1-hexadec-9-enoyl-sn-glycerol 3-phosphate + Acyl carrier protein  (cytosol)
   Genes: NZ_AP021898_1_726 or NZ_AP021898_1_908

61. 1-hexadec-7-enoyl-sn-glycerol 3-phosphate O-acyltransferase (n-C16:1), EC 2.3.1.51
   1-hexadec-9-enoyl-sn-glycerol 3-phosphate + Cis-hexadec-9-enoyl-[acyl-carrier protein] (n-C16:1) → Acyl carrier protein + 1,2-dihexadec-9-enoyl-sn-glycerol 3-phosphate  (cytosol)
   Genes: NZ_AP021898_1_650

62. Glycerol-3-phosphate acyltransferase (C18:0), EC 2.3.1.15
   Glycerol 3-phosphate + Octadecanoyl-ACP (n-C18:0ACP) → 1-octadecanoyl-sn-glycerol 3-phosphate + Acyl carrier protein  (cytosol)
   Genes: NZ_AP021898_1_726 or NZ_AP021898_1_908

63. Glycerol-3-phosphate acyltransferase (C18:1), EC 2.3.1.15
   Glycerol 3-phosphate + Cis-octadec-11-enoyl-[acyl-carrier protein] (n-C18:1) → 1-octadec-11-enoyl-sn-glycerol 3-phosphate + Acyl carrier protein  (cytosol)
   Genes: NZ_AP021898_1_726 or NZ_AP021898_1_908

64. 1-octadec-7-enoyl-sn-glycerol 3-phosphate O-acyltransferase (n-C18:1), EC 2.3.1.51
   1-octadec-11-enoyl-sn-glycerol 3-phosphate + Cis-octadec-11-enoyl-[acyl-carrier protein] (n-C18:1) → Acyl carrier protein + 1,2-dioctadec-11-enoyl-sn-glycerol 3-phosphate  (cytosol)
   Genes: NZ_AP021898_1_650

65. Glycerol-3-phosphate dehydrogenase (NAD), EC 1.1.1.94
   Glycerol 3-phosphate + NAD+ ⇌ Dihydroxyacetone phosphate + H+ + NADH  (cytosol)
   Genes: NZ_AP021898_1_909

66. Glycerol 3 phosphate dehydrogenase  menaquinone 7
   Glycerol 3-phosphate + Menaquinone 7 → Dihydroxyacetone phosphate + Menaquinol 7  (cytosol)

67. Lysophospholipase L2 (2-acylglycerophosphotidate, n-C14:0), EC 3.1.1.5
   2-tetradecanoyl-sn-glycerol 3-phosphate + H2O → Glycerol 3-phosphate + 2 H+ + Tetradecanoate (n-C14:0)  (cytosol)

68. 2-acyl-glycerophospho-ethanolamine acyltransferase (n-C14:0)
   2-Acyl-sn-glycero-3-phosphoethanolamine (n-C14:0) + ATP + Tetradecanoate (n-C14:0) → AMP + Phosphatidylethanolamine (ditetradecanoyl, n-C14:0) + Diphosphate  (cytosol)
   Genes: NZ_AP021898_1_1906 or NZ_AP021898_1_650

69. 2-acyl-glycerophospho-glycerol acyltransferase (n-C14:0)
   2-Acyl-sn-glycero-3-phosphoglycerol (n-C14:0) + ATP + Tetradecanoate (n-C14:0) → AMP + Phosphatidylglycerol (ditetradecanoyl, n-C14:0) + Diphosphate  (cytosol)
   Genes: NZ_AP021898_1_1906 or NZ_AP021898_1_650

70. Lysophospholipase L2 (2-acylglycerophosphotidate, n-C14:1), EC 3.1.1.5
   2-tetradec-7-enoyl-sn-glycerol 3-phosphate + H2O → Glycerol 3-phosphate + 2 H+ + Tetradecenoate (n-C14:1)  (cytosol)

71. 2-acyl-glycerophospho-ethanolamine acyltransferase (n-C14:1)
   2-Acyl-sn-glycero-3-phosphoethanolamine (n-C14:1) + ATP + Tetradecenoate (n-C14:1) → AMP + Phosphatidylethanolamine (ditetradec-7-enoyl, n-C14:1) + Diphosphate  (cytosol)
   Genes: NZ_AP021898_1_1906 or NZ_AP021898_1_650

72. 2-acyl-glycerophospho-glycerol acyltransferase (n-C14:1)
   2-Acyl-sn-glycero-3-phosphoglycerol (n-C14:1) + ATP + Tetradecenoate (n-C14:1) → AMP + Phosphatidylglycerol (ditetradec-7-enoyl, n-C14:1) + Diphosphate  (cytosol)
   Genes: NZ_AP021898_1_1906 or NZ_AP021898_1_650

73. Lysophospholipase L2 (2-acylglycerophosphotidate, n-C16:0), EC 3.1.1.5
   2-hexadecanoyl-sn-glycerol 3-phosphate + H2O → Glycerol 3-phosphate + 2 H+ + Hexadecanoate (n-C16:0)  (cytosol)

74. 2-acyl-glycerophospho-ethanolamine acyltransferase (n-C16:0), EC 2.3.1.40
   2-Acyl-sn-glycero-3-phosphoethanolamine (n-C16:0) + ATP + Hexadecanoate (n-C16:0) → AMP + Phosphatidylethanolamine (dihexadecanoyl, n-C16:0) + Diphosphate  (cytosol)
   Genes: NZ_AP021898_1_1906 or NZ_AP021898_1_650

75. 2-acyl-glycerophospho-glycerol acyltransferase (n-C16:0)
   2-Acyl-sn-glycero-3-phosphoglycerol (n-C16:0) + ATP + Hexadecanoate (n-C16:0) → AMP + Phosphatidylglycerol (dihexadecanoyl, n-C16:0) + Diphosphate  (cytosol)
   Genes: NZ_AP021898_1_1906 or NZ_AP021898_1_650

76. Lysophospholipase L2 (2-acylglycerophosphotidate, n-C16:1)
   2-hexadec-9-enoyl-sn-glycerol 3-phosphate + H2O → Glycerol 3-phosphate + 2 H+ + Hexadecenoate (n-C16:1)  (cytosol)

77. Lysophospholipase L2 (2-acylglycerophosphotidate, n-C18:0), EC 3.1.1.5
   2-octadecanoyl-sn-glycerol 3-phosphate + H2O → Glycerol 3-phosphate + 2 H+ + Octadecanoate (n-C18:0)  (cytosol)

78. 2-acyl-glycerophospho-ethanolamine acyltransferase (n-C18:0), EC 2.3.1.40
   2-Acyl-sn-glycero-3-phosphoethanolamine (n-C18:0) + ATP + Octadecanoate (n-C18:0) → AMP + Phosphatidylethanolamine (dioctadecanoyl, n-C18:0) + Diphosphate  (cytosol)
   Genes: NZ_AP021898_1_1906 or NZ_AP021898_1_650

79. 2-acyl-glycerophospho-glycerol acyltransferase (n-C18:0)
   2-Acyl-sn-glycero-3-phosphoglycerol (n-C18:0) + ATP + Octadecanoate (n-C18:0) → AMP + Phosphatidylglycerol (dioctadecanoyl, n-C18:0) + Diphosphate  (cytosol)
   Genes: NZ_AP021898_1_1906 or NZ_AP021898_1_650

80. Lysophospholipase L2 (2-acylglycerophosphotidate, n-C18:1)
   2-octadec-11-enoyl-sn-glycerol 3-phosphate + H2O → Glycerol 3-phosphate + 2 H+ + Octadecenoate (n-C18:1)  (cytosol)

81. Lysophospholipase L2 (2-acylglycerophosphoethanolamine, n-C12:0)
   2-Acyl-sn-glycero-3-phosphoethanolamine (n-C12:0) + H2O → Dodecanoate (n-C12:0) + Sn-Glycero-3-phosphoethanolamine + H+  (cytosol)

82. Glycerophosphodiester phosphodiesterase (Glycerophosphoethanolamine), EC 3.1.4.46
   Sn-Glycero-3-phosphoethanolamine + H2O → Ethanolamine + Glycerol 3-phosphate + H+  (cytosol)

83. Lysophospholipase L2 (2-acylglycerophosphoethanolamine, n-C14:0)
   2-Acyl-sn-glycero-3-phosphoethanolamine (n-C14:0) + H2O → Sn-Glycero-3-phosphoethanolamine + H+ + Tetradecanoate (n-C14:0)  (cytosol)

84. Lysophospholipase L2 (2-acylglycerophosphoglycerol, n-C14:0)
   2-Acyl-sn-glycero-3-phosphoglycerol (n-C14:0) + H2O → Glycerophosphoglycerol + H+ + Tetradecanoate (n-C14:0)  (cytosol)

85. Glycerophosphodiester phosphodiesterase (Glycerophosphoglycerol), EC 3.1.4.46
   Glycerophosphoglycerol + H2O → Glycerol + Glycerol 3-phosphate + H+  (cytosol)

86. Lysophospholipase L2 (2-acylglycerophosphoglycerol, n-C14:1)
   2-Acyl-sn-glycero-3-phosphoglycerol (n-C14:1) + H2O → Glycerophosphoglycerol + H+ + Tetradecenoate (n-C14:1)  (cytosol)

87. Phosphatidylglycerol phosphate phosphatase (periplasm, n-C14:0), EC 3.1.3.27
   H2O + Phosphatidylglycerophosphate (didodecanoyl, n-C12:0) → Phosphatidylglycerol (didodecanoyl, n-C12:0) + Phosphate  (periplasm)

88. Cardiolipin synthase (periplasmic, n-C12:0)
   2 Phosphatidylglycerol (didodecanoyl, n-C12:0) ⇌ Cardiolipin (tetradodecanoyl, n-C12:0) + Glycerol  (periplasm)
   Genes: NZ_AP021898_1_2215

89. Cardiolipin hydrolase (periplasm, n-C12:0)
   Cardiolipin (tetradodecanoyl, n-C12:0) + H2O → H+ + 1,2-didodecanoyl-sn-glycerol 3-phosphate + Phosphatidylglycerol (didodecanoyl, n-C12:0)  (periplasm)

90. Phospholipase A1 (phosphatidate, n-C12:0) (periplasm), EC 3.1.1.32
   H2O + 1,2-didodecanoyl-sn-glycerol 3-phosphate → 2-dodecanoyl-sn-glycerol 3-phosphate + Dodecanoate (n-C12:0)  (periplasm)

91. Phospholipase A1 (phosphatidylglycerol, n-C12:0) (periplasm)
   H2O + Phosphatidylglycerol (didodecanoyl, n-C12:0) → 2-Acyl-sn-glycero-3-phosphoglycerol (n-C12:0) + Dodecanoate (n-C12:0) + H+  (periplasm)

92. Cardiolipin synthase (periplasmic, n-C16:0)
   2 Phosphatidylglycerol (dihexadecanoyl, n-C16:0) ⇌ Cardiolipin (tetrahexadecanoyl, n-C16:0) + Glycerol  (periplasm)
   Genes: NZ_AP021898_1_2215

93. Cardiolipin hydrolase (periplasm, n-C16:0)
   Cardiolipin (tetrahexadecanoyl, n-C16:0) + H2O → H+ + 1,2-dihexadecanoyl-sn-glycerol 3-phosphate + Phosphatidylglycerol (dihexadecanoyl, n-C16:0)  (periplasm)

94. Phospholipase A1 (phosphatidate, n-C16:0) (periplasm), EC 3.1.1.32
   H2O + 1,2-dihexadecanoyl-sn-glycerol 3-phosphate → 2-hexadecanoyl-sn-glycerol 3-phosphate + Hexadecanoate (n-C16:0)  (periplasm)

95. Phospholipase A1 (phosphatidylglycerol, n-C16:0) (periplasm)
   H2O + Phosphatidylglycerol (dihexadecanoyl, n-C16:0) → 2-Acyl-sn-glycero-3-phosphoglycerol (n-C16:0) + H+ + Hexadecanoate (n-C16:0)  (periplasm)

96. Cardiolipin synthase (periplasmic, n-C16:1)
   2 Phosphatidylglycerol (dihexadec-9-enoyl, n-C16:1) ⇌ Cardiolipin (tetrahexadec-9-enoyl, n-C16:1) + Glycerol  (periplasm)
   Genes: NZ_AP021898_1_2215

97. Cardiolipin hydrolase (periplasm, n-C16:1)
   Cardiolipin (tetrahexadec-9-enoyl, n-C16:1) + H2O → H+ + 1,2-dihexadec-9-enoyl-sn-glycerol 3-phosphate + Phosphatidylglycerol (dihexadec-9-enoyl, n-C16:1)  (periplasm)

98. Phosphatidate phosphatase (periplasmic, n-C16:1)
   H2O + 1,2-dihexadec-9-enoyl-sn-glycerol 3-phosphate → 1,2-Diacyl-sn-glycerol (dihexadec-9-enoyl, n-C16:1) + Phosphate  (periplasm)

99. Phospholipase A1 (phosphatidate, n-C16:1) (periplasm)
   H2O + 1,2-dihexadec-9-enoyl-sn-glycerol 3-phosphate → 2-hexadec-9-enoyl-sn-glycerol 3-phosphate + Hexadecenoate (n-C16:1)  (periplasm)

100. Phospholipase A1 (phosphatidylglycerol, n-C16:1) (periplasm)
   H2O + Phosphatidylglycerol (dihexadec-9-enoyl, n-C16:1) → 2-Acyl-sn-glycero-3-phosphoglycerol (n-C16:1) + H+ + Hexadecenoate (n-C16:1)  (periplasm)

101. Cardiolipin synthase (periplasmic, n-C18:0)
   2 Phosphatidylglycerol (dioctadecanoyl, n-C18:0) ⇌ Cardiolipin (tetraoctadecanoyl, n-C18:0) + Glycerol  (periplasm)
   Genes: NZ_AP021898_1_2215

102. Cardiolipin hydrolase (periplasm, n-C18:0)
   Cardiolipin (tetraoctadecanoyl, n-C18:0) + H2O → H+ + 1,2-dioctadecanoyl-sn-glycerol 3-phosphate + Phosphatidylglycerol (dioctadecanoyl, n-C18:0)  (periplasm)

103. Phospholipase A1 (phosphatidate, n-C18:0) (periplasm), EC 3.1.1.32
   H2O + 1,2-dioctadecanoyl-sn-glycerol 3-phosphate → 2-octadecanoyl-sn-glycerol 3-phosphate + Octadecanoate (n-C18:0)  (periplasm)

104. Phospholipase A1 (phosphatidylglycerol, n-C18:0) (periplasm)
   H2O + Phosphatidylglycerol (dioctadecanoyl, n-C18:0) → 2-Acyl-sn-glycero-3-phosphoglycerol (n-C18:0) + H+ + Octadecanoate (n-C18:0)  (periplasm)

105. Cardiolipin synthase (periplasmic, n-C18:1)
   2 Phosphatidylglycerol (dioctadec-11-enoyl, n-C18:1) ⇌ Cardiolipin (tetraoctadec-11-enoyl, n-C18:1) + Glycerol  (periplasm)
   Genes: NZ_AP021898_1_2215

106. Cardiolipin hydrolase (periplasm, n-C18:1)
   Cardiolipin (tetraoctadec-11-enoyl, n-C18:1) + H2O → H+ + 1,2-dioctadec-11-enoyl-sn-glycerol 3-phosphate + Phosphatidylglycerol (dioctadec-11-enoyl, n-C18:1)  (periplasm)

107. Phosphatidate phosphatase (periplasmic, n-C18:1)
   H2O + 1,2-dioctadec-11-enoyl-sn-glycerol 3-phosphate → 1,2-Diacyl-sn-glycerol (dioctadec-11-enoyl, n-C18:1) + Phosphate  (periplasm)

108. Phospholipase A1 (phosphatidate, n-C18:1) (periplasm)
   H2O + 1,2-dioctadec-11-enoyl-sn-glycerol 3-phosphate → 2-octadec-11-enoyl-sn-glycerol 3-phosphate + Octadecenoate (n-C18:1)  (periplasm)

109. Phospholipase A1 (phosphatidylglycerol, n-C18:1) (periplasm)
   H2O + Phosphatidylglycerol (dioctadec-11-enoyl, n-C18:1) → 2-Acyl-sn-glycero-3-phosphoglycerol (n-C18:1) + H+ + Octadecenoate (n-C18:1)  (periplasm)

110. Phosphatidylglycerol phosphate phosphatase (periplasm, n-C14:0)
   H2O + Phosphatidylglycerophosphate (ditetradecanoyl, n-C14:0) → Phosphatidylglycerol (ditetradecanoyl, n-C14:0) + Phosphate  (periplasm)

111. Phospholipase A1 (phosphatidylglycerol, n-C14:0) (periplasm)
   H2O + Phosphatidylglycerol (ditetradecanoyl, n-C14:0) → 2-Acyl-sn-glycero-3-phosphoglycerol (n-C14:0) + H+ + Tetradecanoate (n-C14:0)  (periplasm)

112. Phosphatidylglycerol phosphate phosphatase (periplasm, n-C14:1)
   H2O + Phosphatidylglycerophosphate (ditetradec-7-enoyl, n-C14:1) → Phosphatidylglycerol (ditetradec-7-enoyl, n-C14:1) + Phosphate  (periplasm)

113. Phospholipase A1 (phosphatidylglycerol, n-C14:1) (periplasm)
   H2O + Phosphatidylglycerol (ditetradec-7-enoyl, n-C14:1) → 2-Acyl-sn-glycero-3-phosphoglycerol (n-C14:1) + H+ + Tetradecenoate (n-C14:1)  (periplasm)

114. Phosphatidylglycerol phosphate phosphatase (periplasm, n-C16:0), EC 3.1.3.27
   H2O + Phosphatidylglycerophosphate (dihexadecanoyl, n-C16:0) → Phosphatidylglycerol (dihexadecanoyl, n-C16:0) + Phosphate  (periplasm)

115. Phosphatidylglycerol phosphate phosphatase (periplasm, n-C16:1), EC 3.1.3.27
   H2O + Phosphatidylglycerophosphate (dihexadec-9-enoyl, n-C16:1) → Phosphatidylglycerol (dihexadec-9-enoyl, n-C16:1) + Phosphate  (periplasm)

116. Phosphatidylglycerol phosphate phosphatase (periplasm, n-C18:0), EC 3.1.3.27
   H2O + Phosphatidylglycerophosphate (dioctadecanoyl, n-C18:0) → Phosphatidylglycerol (dioctadecanoyl, n-C18:0) + Phosphate  (periplasm)

117. Phosphatidylglycerol phosphate phosphatase (periplasm, n-C18:1), EC 3.1.3.27
   H2O + Phosphatidylglycerophosphate (dioctadec-11-enoyl, n-C18:1) → Phosphatidylglycerol (dioctadec-11-enoyl, n-C18:1) + Phosphate  (periplasm)

118. Phospholipase A1 (phosphatidate, n-C14:0) (periplasm), EC 3.1.1.32
   H2O + 1,2-ditetradecanoyl-sn-glycerol 3-phosphate → 2-tetradecanoyl-sn-glycerol 3-phosphate + Tetradecanoate (n-C14:0)  (periplasm)

119. Phospholipase A1 (phosphatidate, n-C14:1) (periplasm), EC 3.1.1.32
   H2O + 1,2-ditetradec-7-enoyl-sn-glycerol 3-phosphate → 2-tetradec-7-enoyl-sn-glycerol 3-phosphate + Tetradecenoate (n-C14:1)  (periplasm)

120. Phospholipase A1 (phosphatidylethanolamine, n-C12:0) (periplasm)
   H2O + Phosphatidylethanolamine (didodecanoyl, n-C12:0) → 2-Acyl-sn-glycero-3-phosphoethanolamine (n-C12:0) + Dodecanoate (n-C12:0) + H+  (periplasm)

121. Phospholipase A1 (phosphatidylethanolamine, n-C14:0) (periplasm)
   H2O + Phosphatidylethanolamine (ditetradecanoyl, n-C14:0) → 2-Acyl-sn-glycero-3-phosphoethanolamine (n-C14:0) + H+ + Tetradecanoate (n-C14:0)  (periplasm)

122. Phospholipase A1 (phosphatidylethanolamine, n-C14:1) (periplasm)
   H2O + Phosphatidylethanolamine (ditetradec-7-enoyl, n-C14:1) → 2-Acyl-sn-glycero-3-phosphoethanolamine (n-C14:1) + H+ + Tetradecenoate (n-C14:1)  (periplasm)

123. Phospholipase A1 (phosphatidylethanolamine, n-C16:0) (periplasm), EC 3.1.1.32
   H2O + Phosphatidylethanolamine (dihexadecanoyl, n-C16:0) → 2-Acyl-sn-glycero-3-phosphoethanolamine (n-C16:0) + H+ + Hexadecanoate (n-C16:0)  (periplasm)

124. Phospholipase A1 (phosphatidylethanolamine, n-C16:1) (periplasm)
   H2O + Phosphatidylethanolamine (dihexadec-9enoyl, n-C16:1) → 2-Acyl-sn-glycero-3-phosphoethanolamine (n-C16:1) + H+ + Hexadecenoate (n-C16:1)  (periplasm)

125. Phospholipase A1 (phosphatidylethanolamine, n-C18:0) (periplasm), EC 3.1.1.32
   H2O + Phosphatidylethanolamine (dioctadecanoyl, n-C18:0) → 2-Acyl-sn-glycero-3-phosphoethanolamine (n-C18:0) + H+ + Octadecanoate (n-C18:0)  (periplasm)

126. Phospholipase A1 (phosphatidylethanolamine, n-C18:1) (periplasm)
   H2O + Phosphatidylethanolamine (dioctadec-11-enoyl, n-C18:1) → 2-Acyl-sn-glycero-3-phosphoethanolamine (n-C18:1) + H+ + Octadecenoate (n-C18:1)  (periplasm)

127. Phospholipase A2 (phosphatidylethanolamine, n-C16:0) (periplasm)
   H2O + Phosphatidylethanolamine (dihexadecanoyl, n-C16:0) → 1-Acyl-sn-glycero-3-phosphoethanolamine (n-C16:0) + H+ + Hexadecanoate (n-C16:0)  (periplasm)

128. Lysophospholipase L1 (2-acylglycerophosphoethanolamine, n-C16:0) (periplasm)
   1-Acyl-sn-glycero-3-phosphoethanolamine (n-C16:0) + H2O → Sn-Glycero-3-phosphoethanolamine + H+ + Hexadecanoate (n-C16:0)  (periplasm)

129. Phospholipase A2 (phosphatidylethanolamine, n-C18:0) (periplasm)
   H2O + Phosphatidylethanolamine (dioctadecanoyl, n-C18:0) → 1-Acyl-sn-glycero-3-phosphoethanolamine (n-C18:0) + H+ + Octadecanoate (n-C18:0)  (periplasm)

130. Lysophospholipase L1 (2-acylglycerophosphoethanolamine, n-C18:0) (periplasm)
   1-Acyl-sn-glycero-3-phosphoethanolamine (n-C18:0) + H2O → Sn-Glycero-3-phosphoethanolamine + H+ + Octadecanoate (n-C18:0)  (periplasm)

Subsystem: Glycerophospholipid metabolism